Path2Models BMID000000142246: Tyrosine metabolism
Organism: Bibersteinia trehalosi USDA-ARS-USMARC-192
6 reactions and 4 genes.
The model assigns no subsystems; reactions are grouped by the KEGG pathway of their KEGG reaction, so a group may be only a fragment of its pathway. Arrows are two-way because the pipeline did not curate directions.

reaction | equation | compartment | EC | gene rule | PMID
3,4-dihydroxyphenylethyleneglycol:NAD+ oxidoreductase | 3,4-dihydroxyphenylethyleneglycol + NAD(+) <-> H(+) + NADH(2-) + 3,4-dihydroxymandelaldehyde | intracellular | 1.1.1.1 | WQG_6060 | -
4-hydroxyphenylacetate,NADH:oxygen oxidoreductase (3-hydroxylating) | H2O + (3,4-dihydroxyphenyl)acetate + NAD(+) <-> H(+) + NADH(2-) + dioxygen + 4-hydroxyphenylacetate | intracellular | 1.14.14.9 | WQG_18690 | -
3-Hydroxyphenylacetate,NADH:oxygen oxidoreductase (3-hydroxylating) | H2O + (3,4-dihydroxyphenyl)acetate + NAD(+) <-> H(+) + NADH(2-) + 3-hydroxyphenylacetate + dioxygen | intracellular | 1.14.14.9 | WQG_18690 | -
L-Tyrosine:oxygen oxidoreductase (deaminating) | H(+) + H2O + dioxygen + L-tyrosine zwitterion <-> H(+) + NH4(+) + 3-(4-hydroxyphenyl)pyruvate + hydrogen peroxide | intracellular | 1.4.3.2 | WQG_11150 or WQG_4970 | -
L-tyrosine:2-oxoglutarate aminotransferase | 2-oxoglutarate + L-tyrosine zwitterion <-> 3-(4-hydroxyphenyl)pyruvate + L-glutamate | intracellular | 2.6.1.1, 2.6.1.5, 2.6.1.57, 2.6.1.9 | WQG_11150 or WQG_4970 | -
L-tyrosine:pyruvate aminotransferase | pyruvate + L-tyrosine zwitterion <-> 3-(4-hydroxyphenyl)pyruvate + L-alanine zwitterion | intracellular | 2.6.1.58 | WQG_11150 or WQG_4970 | -